Organism: Escherichia coli
Category: Metabolic

Summary
Phospholipids are membrane components in E. coli. The major phospholipids of E. coli are phosphatidylethanolamine, phosphatidylglycerol and cardiolipin. All phospholipids contain sn-glycerol-3-phosphate esterified with fatty acids at the sn-1 and sn-2 positions. The reaction starts from a glycerone phosphate (dihydroxyacetone phosphate) produced in glycolysis. The glycerone phosphate is transformed to a sn-glycerol 3-phosphate (glycerol 3 phosphate) by NADPH driven glycerol-3-phosphate dehydrogenase. Sn-glycerol 3-phosphate is transformed to a 1-acyl-sn-glycerol 3-phosphate(1-oleyl-2-lyso-phosphatidate , 1-palmitoylglycerol 3-phosphate , 1-stearoyl-sn-glycerol 3-phosphate). This can be achieve by a sn-glycerol-3-phosphate 1-0-acyltransferase that interacts either with a long-chain acyl-CoA or with an acyl-[acp]. The 1-acyl-sn-glycerol 3-phosphate is transformed into a 1,2-diacyl-sn-glycerol 3-phosphate through a 1-acylglycerol-3-phosphate O-acyltransferase. This compound is then converted into a CPD-diacylglycerol through a CTP (phosphatidate cytididyltransferase. CPD-diacylglycerol can be transformed either to a L-1-phosphatidylserine or a L-1-phosphatidylglycerol-phosphate through a phosphatidylserine synthase or a phosphatidylglycerophosphate synthase respectively. The L-1-phosphatidylserine transforms into L-1-phosphatidylethanolamine through a phosphatidylserine decarboxylase, o the other hand L-1-phosphatidylglycerol-phosphate gets transformed into a L-1-phosphatidyl-glycerol through a phosphatidylglycerophosphatase. These 2 products combines produce a cardiolipin and a ethanolamine. The L-1 phosphatidyl-glycerol can also interact with cardiolipin synthase resulting in a glycerol and a cardiolipin.

Proteins
Glycerol-3-phosphate dehydrogenase [NAD(P)+] (gpsA, P0A6S7); Glycerol-3-phosphate acyltransferase (plsB, P0A7A7); 1-acyl-sn-glycerol-3-phosphate acyltransferase (plsC, P26647); Phosphatidate cytidylyltransferase (cdsA, P0ABG1); CDP-diacylglycerol--serine O-phosphatidyltransferase (pssA, P23830); Phosphatidylserine decarboxylase proenzyme (psd, P0A8K1); CDP-diacylglycerol--glycerol-3-phosphate 3-phosphatidyltransferase (pgsA, P0ABF8); Phosphatidylglycerophosphatase B (pgpB, P0A924); Phosphatidylglycerophosphatase A (pgpA, P18200); Cardiolipin synthase C (clsC, P75919)

Metabolites
Carbon dioxide; CDP-DG(14:1(9Z)/14:1(11Z)); Coenzyme A; Cytidine monophosphate; Cytidine triphosphate; DG(14:1(9Z)/14:1(11Z)/0:0); Dihydroxyacetone phosphate; Ethanolamine; Glycerol 3-phosphate; Hydrogen Ion; L-Serine; LysoPA(14:1(9Z)/0:0); NADP; NADPH; PE(14:1(9Z)/14:1(11Z)); PG(14:1(9Z)/14:1(11Z)); PGP(14:1(9Z)/14:1(11Z)); Phosphate; PS(14:1(9Z)/14:1(11Z)); Pyrophosphate; Water

Reactions among these elements
1. Dihydroxyacetone phosphate + Hydrogen Ion + NADPH => NADP + Glycerol 3-phosphate; catalysed by glycerol-3-phosphate dehydrogenase (aerobic) (gpsA)
2. CDP-DG(14:1(9Z)/14:1(11Z)) + Glycerol 3-phosphate => PGP(14:1(9Z)/14:1(11Z)) + Hydrogen Ion + Cytidine monophosphate; catalysed by CDP-diacylglycerol--glycerol-3-phosphate 3-phosphatidyltransferase

References
PMID 26443744

Pathway: Phospholipid Biosynthesis CL(14:1(9Z)/14:1(11Z)/20:1(11Z)/24:0) (PW759777)